EMBL GEMs Arsenophonus symbiont of Lipoptena fortisetosa CB: genome-scale metabolic model of Arsenophonus symbiont of Lipoptena fortisetosa CB
Built automatically with CarveMe from the RefSeq genome (Machado et al. 2018, PMID 30192979).

The model has 1258 reactions, 1020 metabolites and 267 genes. Metabolites by compartment: cytosol 538, periplasm 274, extracellular space 208.
The model file names no subsystems; reactions are grouped by the subsystem or pathway that their identifiers have in BiGG, VMH, KEGG or MetaCyc, so a group may be only a fragment of its pathway.

Subsystems (reactions, genes):
- Exchange and demand reactions: 209, 0
- Transport, Outer Membrane Porin: 193, 2
- Transport, Inner Membrane: 134, 23
- Glycerophospholipid metabolism: 114, 11
- Cofactor and Prosthetic Group Biosynthesis: 92, 68
- Cell Envelope Biosynthesis: 88, 20
- Nucleotide Salvage Pathway: 50, 19
- Lipopolysaccharide Biosynthesis / Recycling: 43, 26
- Transport: 34, 13
- Alternate Carbon Metabolism: 34, 10
- Transport, extracellular: 28, 6
- Inorganic Ion Transport and Metabolism: 22, 10
- Purine and Pyrimidine Biosynthesis: 18, 10
- Membrane Lipid Metabolism: 13, 12
- Tyrosine, Tryptophan, and Phenylalanine Metabolism: 12, 8
- Glycolysis / Gluconeogenesis: 11, 12
- Murein Recycling: 10, 5
- Threonine and Lysine Metabolism: 10, 7
- Oxidative Phosphorylation: 10, 5
- Pentose phosphate pathway: 10, 8
- Murein Biosynthesis: 9, 4
- Folate Metabolism: 8, 2
- Reactions with no subsystem: 7, 3
- Transport, Outer Membrane: 6, 1
- Glycine and Serine Metabolism: 6, 2
- Fatty Acid Metabolism: 5, 0
- Tyrosine metabolism: 4, 0
- Nitrogen metabolism: 4, 0
- Alanine and Aspartate Metabolism: 4, 3
- Cysteine Metabolism: 4, 3
- Aromatic Compound degradation: 4, 0
- NAD Metabolism: 4, 2
- Nucleotides: 3, 1
- Methionine Metabolism: 3, 1
- Citric Acid Cycle: 3, 6
- Arginine and proline metabolism: 3, 3
- PHAs Metabolism: 2, 0
- Pyruvate metabolism: 2, 2
- Putative Transporters: 2, 0
- Glutamate metabolism: 2, 1
- Methylglyoxal Metabolism: 2, 1
- Biomass and maintenance functions: 2, 2
- Respiration: 2, 1
- Glycine, serine, alanine, and threonine metabolism: 2, 1
- Benzoate degradation: 1, 0
- Aminosugars metabolism: 1, 0
- Nucleotide Metabolism: 1, 0
- Purine metabolism: 1, 0
- IMP Biosynthesis: 1, 0
- beta-Alanine metabolism: 1, 0
- Sulfur metabolism: 1, 0
- ARG transport: 1, 1
- Phenylacetyl-CoA pathway: 1, 0
- Energy Metabolism: 1, 0
- Starch and sucrose metabolism: 1, 0
- Iron uptake and metabolism: 1, 2
- Galactose metabolism: 1, 0
- Glyoxylate Metabolism: 1, 0
- Calvin cycle/Pentose phosphate pathway: 1, 0
- Butanoate metabolism: 1, 0
- Polyprenyl Metabolism: 1, 1
- Inositol phosphate metabolism: 1, 0
- 1 2 Propanediol Catabolism: 1, 0
- Inositol Metabolism: 1, 0
- Phenylalanine metabolism: 1, 0
- Anaplerotic Reactions: 1, 1
- Nucleotides and nucleic acids: 1, 0
- Histidine metabolism: 1, 1
- Alternate Carbon source: 1, 0
- Pentose and glucuronate interconversions: 1, 0
- Cofactor and Prosthetic Group Metabolism: 1, 2
- Aminosugar metabolism: 1, 1
- UREA CYCLE: 1, 0
- Aromatic Compounds Degradation, Toluene Pathway: 1, 0

Biomass reaction Biomass reaction: 0.000215957 10-Formyltetrahydrofolate + 0.497466 L-Alanine + 0.000215957 S-Adenosyl-L-methionine + 0.286451 L-Arginine + 0.233442 L-Asparagine + 0.233442 L-Aspartate + 52.4155 ATP + 0.00504062 Calcium + 0.00504062 Chloride + 0.000557809 Coenzyme A + 9.68419e-05 Co2+ + 0.129292 CTP + 0.000686609 Cu2+ + 0.0886878 L-Cysteine + 0.0253397 DATP + 0.0261638 DCTP + 0.0261638 DGTP + 0.0253397 DTTP + 0.000215957 Flavin adenine dinucleotide oxidized + 0.00650293 Fe2+ + 0.00756142 Fe3+ + 0.254849 L-Glutamine + 0.254849 L-Glutamate + 0.59329 Glycine + 0.208303 GTP + 47.0666 H2O + 0.0917461 L-Histidine + 0.281354 L-Isoleucine + 0.189029 Potassium + 0.436303 L-Leucine + 0.332324 L-Lysine + 0.148832 L-Methionine + 0.00840103 Magnesium + 0.000215957 5,10-Methylenetetrahydrofolate + 0.000669178 Mn2+ + 9.68419e-05 Menaquinol 8 + 0.00177318 Nicotinamide adenine dinucleotide + 0.000432883 Nicotinamide adenine dinucleotide phosphate + 0.179414 L-Phenylalanine + 0.214074 L-Proline + 0.000215957 Pyridoxal 5'-phosphate + 0.000215957 Riboflavin + 0.208977 L-Serine + 0.004201 Sulfate + 0.000215957 5,6,7,8-Tetrahydrofolate + 0.000215957 Thiamine diphosphate + 0.245675 L-Threonine + 0.0550478 L-Tryptophan + 0.133541 L-Tyrosine + 0.0968419 Undecaprenyl-diphospho-N-acetylmuramoyl-(N-acetylglucosamine)-L-ala-D-glu-meso-2,6-diaminopimeloyl-D-ala-D-ala + 0.139553 UTP + 0.409798 L-Valine + 0.000330231 Zinc => 52.2462 ADP + 52.2462 H+ + 52.242 Phosphate + 0.749462 Diphosphate